One subsystem of AGORA2 Escherichia coli DEC6B, a genome-scale metabolic model of Escherichia coli DEC6B, version 2.01: 4 reactions and 6 genes.

reaction | equation | compartment | EC | gene rule | PMID
Diphosphomevalonate Decarboxylase, Cytosol | (R)-5-Diphosphomevalonate + ATP → ADP + CO2 + Isopentenyl diphosphate + phosphate | cytosol | - | WP_000137657.1 | -
Isopentenyl-Diphosphate D-Isomerase | Isopentenyl diphosphate ⇌ Dimethylallyl diphosphate | cytosol | 5.3.3.2 | ECDEC6B_RS07210 or WP_001192820.1 | -
(2E,6E)-farnesyl-diphosphate diphosphate-lyase(alpha-farnesene-forming) | Farnesyl diphosphate ⇌ alpha-Farnesene + Diphosphate | cytosol | - | ECDEC6B_RS09820 or WP_001333535.1 | -
Mevalonate Kinase (ATP) Cytosol | ATP + (R)-mevalonate → (R)-5-phosphonatomevalonate(3-) + ADP + H+ | cytosol | - | WP_001219309.1 | -

Subsystem: Squalene and cholesterol synthesis